MetaCyc:urea cycle in an organism or community that the file does not name
Subsystem of Model Exported from COBRA Toolbox (emilpaulitz/PCM), a genome-scale metabolic model of an organism or community that the file does not name. It holds 7 reactions and 5 genes.

- 2 Adenosine 5-triphosphate + Bicarbonate + Ammonia → 2 Adenosine 5-diphosphate + Orthophosphate + 2 H+, proton + Carbamoyl phosphate in the chloroplast. rxn07456 (EC 6.3.5.5), encoded by ATYo_0_1G36900.
- L-Arginine + 2 H+, proton + Fumarate → N-(L-Arginino)succinate in the chloroplast. 2-(Nomega-L-arginino)succinate arginine-lyase (fumarate-forming) (reversible) (EC 4.3.2.1), encoded by ATYo_0_5G19120.
- N-(L-Arginino)succinate → L-Arginine + 2 H+, proton + Fumarate in the chloroplast. 2-(Nomega-L-arginino)succinate arginine-lyase (fumarate-forming) (EC 4.3.2.1), encoded by ATYo_0_5G19120.
- L-Ornithine + Carbamoyl phosphate → Orthophosphate + L-Citrulline in the chloroplast. Carbamoyl-phosphate:L-ornithine carbamoyltransferase (EC 2.1.3.3), encoded by ATYo_0_1G67700.
- Orthophosphate + L-Citrulline → L-Ornithine + Carbamoyl phosphate in the chloroplast. Carbamoyl-phosphate:L-ornithine carbamoyltransferase (reversible) (EC 2.1.3.3), encoded by ATYo_0_1G67700.
- Adenosine 5-triphosphate + Aspartate + L-Citrulline → Adenosine 5-monophosphate + Diphosphate, Pyrophosphate + N-(L-Arginino)succinate in the chloroplast. L-Citrulline:L-aspartate ligase (AMP-forming) (EC 6.3.4.5), encoded by ATYo_0_4G32110.
- 2 Adenosine 5-triphosphate + Bicarbonate + Ammonia → 2 Adenosine 5-diphosphate + Orthophosphate + 2 H+, proton + Carbamoyl phosphate in the chloroplast. rxn07456 (EC 6.3.5.5), encoded by ATYo_0_3G36730.

Genes: ATYo_0_5G19120, ATYo_0_1G67700, ATYo_0_4G32110, ATYo_0_1G36900, ATYo_0_3G36730